iMM904 (areias03/tmCOM): Glycoprotein Metabolism
Organism: Saccharomyces cerevisiae S288C
7 reactions and 16 genes.

1. Dolichol kinase, EC 2.7.1.108
   CTP + Dolichol => H + Dolichol phosphate + CDP  (cytosol)
   Genes: SEC59 [YMR013C]

2. Dolichyl phosphate D mannosyltransferase, EC 2.4.1.83
   GDP D mannose [cytosol] + Dolichol phosphate [cytosol] => GDP [cytosol] + Dolichyl phosphate D mannose [endoplasmic_Reticulum]
   Genes: DPM1 [YPR183W]

3. Dolichyl phosphate mannose protein mannosyltransferase endoplasmic reticular, EC 2.4.1.109
   Dolichyl phosphate D mannose => H + Dolichol phosphate + Mannan  (endoplasmic_Reticulum)
   Genes: PMT5 [YDL093W] or PMT6 [YGR199W] or PMT4 [YJR143C] or PMT3 [YOR321W] or (PMT2 [YAL023C] and PMT1 [YDL095W])

4. Glycolipid 1 3 alpha D mannosyltransferase Golgi apparatus, EC 2.4.1.132
   GDP D mannose + beta D Mannosyldiacetylchitobiosyldiphosphodolichol => H + alpha D mannosyl beta D mannosyl diacylchitobiosyldiphosphodolichol + GDP  (Golgi_Apparatus)

5. Glycolipid 1 6 alpha D mannosyltransferase Golgi apparatus
   GDP D mannose + alpha D mannosyl beta D mannosyl diacylchitobiosyldiphosphodolichol => H + alpha D mannosyl 2 beta D mannosyl diacetylchitobiosyldiphosphodolichol + GDP  (Golgi_Apparatus)

6. Glycolipid 1 2 alpha D mannosyltransferase Golgi apparatus, EC 2.4.1.131
   GDP D mannose + alpha D mannosyl 2 beta D mannosyl diacetylchitobiosyldiphosphodolichol => alpha D mannosyl 3 beta D mannosyl diacetylchitodiphosphodolichol + H + GDP  (Golgi_Apparatus)
   Genes: KTR4 [YBR199W] or KTR3 [YBR205W] or KRE2 [YDR483W] or YUR1 [YJL139C] or KTR2 [YKR061W] or KTR5 [YNL029C] or KTR1 [YOR099W] or KTR6 [YPL053C]

7. Glycolipid 1 2 alpha D mannosyltransferase Golgi apparatus, EC 2.4.1.131
   GDP D mannose + alpha D mannosyl 3 beta D mannosyl diacetylchitodiphosphodolichol => H + alpha D Mannosyl 4 beta D mannosyl diacetylchitobiosyldiphosphodolichol + GDP  (Golgi_Apparatus)
   Genes: KTR4 [YBR199W] or KTR3 [YBR205W] or KRE2 [YDR483W] or YUR1 [YJL139C] or KTR2 [YKR061W] or KTR5 [YNL029C] or KTR1 [YOR099W] or KTR6 [YPL053C]

Genes: PMT5, PMT6, PMT4, PMT3, PMT2, PMT1, DPM1, SEC59, KTR4, KTR3, KRE2, YUR1, KTR2, KTR5, KTR1, KTR6